Organism: Homo sapiens
Category: Metabolite Pathway / Metabolic

## Summary
A triglyceride (TG, triacylglycerol, TAG, or triacylglyceride) is an ester derived from glycerol and three fatty acids. Triglycerides are the main constituents of body fat in humans and other animals, as well as vegetable fat. They are also present in the blood to enable the bidirectional transference of adipose fat and blood glucose from the liver, and are a major component of human skin oils. (Wikipedia) De novo biosynthesis of triglycerides is also known as the phosphatidic acid pathway, and it is mainly associated with the liver and adipose tissue. All membrane-localized enzymes are coloured dark green in the image. First, dihydroxyacetone phosphate (or glycerone phosphate) from glycolysis is used by the cytosolic enzyme glycerol-3-phosphate dehydrogenase [NAD(+)] to synthesize sn-glycerol 3-phosphate. Second, the mitochondrial outer membrane enzyme glycerol-3-phosphate acyltransferase esterifies an acyl-group to the sn-1 position of sn-glycerol 3-phosphate to form 1-acyl-sn-glycerol 3-phosphate (lysophosphatidic acid or LPA). The next three steps are localized to the endoplasmic reticulum membrane. The enzyme 1-acyl-sn-glycerol-3-phosphate acyltransferase converts LPA into phosphatidic acid (1,2-diacyl-sn-glycerol 3-phosphate) by esterifying an acyl-group to the sn-2 position of the glycerol backbone. Next, magnesium-dependent phosphatidate phosphatase catalyzes the conversion of phosphatidic acid into diacylglycerol. Last, the enzyme diacylglycerol O-acyltransferase synthesizes triacylglycerol from diacylglycerol and a fatty acyl-CoA.

## Reactions
1. NADH + Dihydroxyacetone phosphate + Hydrogen Ion => NAD + Glycerol 3-phosphate; enzyme: Glycerol-3-phosphate dehydrogenase [NAD(+)], cytoplasmic (GPD1)
2. Gondoyl-CoA + Glycerol 3-phosphate => Coenzyme A + LPA(20:1(11Z)/0:0); enzyme: Glycerol-3-phosphate acyltransferase 1, mitochondrial (GPAM)
3. LPA(20:1(11Z)/0:0) + Dihomo-gamma-Linolenoyl-CoA => Coenzyme A + PA(20:1(11Z)/20:3(8Z,11Z,14Z)); enzyme: 1-acyl-sn-glycerol-3-phosphate acyltransferase alpha (AGPAT1)
4. Water + PA(20:1(11Z)/20:3(8Z,11Z,14Z)) => DG(20:1(11Z)/20:3(8Z,11Z,14Z)/0:0) + Phosphate; enzyme: Phosphatidate phosphatase LPIN1 (LPIN1)
5. DG(20:1(11Z)/20:3(8Z,11Z,14Z)/0:0) + Arachidonyl-CoA => Coenzyme A + TG(20:1(11Z)/20:3(8Z,11Z,14Z)/20:4(5Z,8Z,11Z,14Z)); enzyme: Diacylglycerol O-acyltransferase 1 (DGAT1)

## Linked pathways
Glycolysis via Dihydroxyacetone phosphate

## Proteins
Glycerol-3-phosphate acyltransferase 1, mitochondrial (GPAM, Q9HCL2); Glycerol-3-phosphate dehydrogenase [NAD(+)], cytoplasmic (GPD1, P21695); 1-acyl-sn-glycerol-3-phosphate acyltransferase alpha (AGPAT1, Q99943); Diacylglycerol O-acyltransferase 1 (DGAT1, O75907); Phosphatidate phosphatase LPIN1 (LPIN1, Q14693)

## Metabolites
Arachidonyl-CoA; Coenzyme A; DG(20:1(11Z)/20:3(8Z,11Z,14Z)/0:0); Dihomo-gamma-Linolenoyl-CoA; Dihydroxyacetone phosphate; Glycerol 3-phosphate; Gondoyl-CoA; Hydrogen Ion; LPA(20:1(11Z)/0:0); NAD; NADH; PA(20:1(11Z)/20:3(8Z,11Z,14Z)); Phosphate; TG(20:1(11Z)/20:3(8Z,11Z,14Z)/20:4(5Z,8Z,11Z,14Z)); Water

## References
PMID 18238778, PMID 21873652, PMID 16214399, PMID 8944226, PMID 24549054, PMID 7772607, PMID 14702039, PMID 17974005

Pathway: De Novo Triacylglycerol Biosynthesis TG(20:1(11Z)/20:3(8Z,11Z,14Z)/20:4(5Z,8Z,11Z,14Z)) (SMP0034474, PW035376)